Cardiolipin Biosynthesis CL(18:2(9Z,12Z)/20:2(11Z,14Z)/18:0/18:1(9Z)) (PW301587)

Organism: Mus musculus
Category: Metabolic
Propagated by homology from PW219658

Description
Cardiolipin (CL) is an important component of the inner mitochondrial membrane where it constitutes about 20% of the total lipid composition. It is essential for the optimal function of numerous enzymes that are involved in mitochondrial energy metabolism (Wikipedia). Cardiolipin biosynthesis occurs mainly in the mitochondria, but there also exists an alternative synthesis route for CDP-diacylglycerol that takes place in the endoplasmic reticulum. This second route may supplement this pathway. All membrane-localized enzymes are coloured dark green in the image. First, dihydroxyacetone phosphate (or glycerone phosphate) from glycolysis is used by the cytosolic enzyme glycerol-3-phosphate dehydrogenase [NAD(+)] to synthesize sn-glycerol 3-phosphate. Second, the mitochondrial outer membrane enzyme glycerol-3-phosphate acyltransferase esterifies an acyl-group to the sn-1 position of sn-glycerol 3-phosphate to form 1-acyl-sn-glycerol 3-phosphate (lysophosphatidic acid or LPA). Third, the enzyme 1-acyl-sn-glycerol-3-phosphate acyltransferase converts LPA into phosphatidic acid (PA or 1,2-diacyl-sn-glycerol 3-phosphate) by esterifying an acyl-group to the sn-2 position of the glycerol backbone. PA is then transferred to the inner mitochondrial membrane to continue cardiolipin synthesis. Fourth, magnesium-dependent phosphatidate cytidylyltransferase catalyzes the conversion of PA into CDP-diacylglycerol. Fifth, CDP-diacylglycerol--glycerol-3-phosphate 3-phosphatidyltransferase synthesizes phosphatidylglycerophosphate (PGP). Sixth, phosphatidylglycerophosphatase and protein-tyrosine phosphatase dephosphorylates PGP to form phosphatidylglycerol (PG). Last, cardiolipin synthase catalyzes the synthesis of cardiolipin by transferring a phosphatidyl group from a second CDP-diacylglycerol to PG. It requires a divalent metal cation cofactor.

Reactions among these elements
1. Dihydroxyacetone phosphate + NADH => Glycerol 3-phosphate + NAD; catalyst: Glycerol-3-phosphate dehydrogenase [NAD(+)], cytoplasmic (Gpd1)
2. Linoleoyl-CoA + Glycerol 3-phosphate => Coenzyme A + LysoPA(18:2(9Z,12Z)/0:0); catalyst: Glycerol-3-phosphate acyltransferase (Gpam), glycerol-3-phosphate acyltransferase
3. LysoPA(18:2(9Z,12Z)/0:0) + Eicosadienoyl-CoA => Coenzyme A + PA(18:2(9Z,12Z)/20:2(11Z,14Z)); catalyst: 1-Acyl-sn-glycerol-3-phosphate acyltransferase epsilon

Proteins
Glycerol-3-phosphate dehydrogenase [NAD(+)], cytoplasmic (Gpd1, P13707); Glycerol-3-phosphate dehydrogenase [NAD(+)], cytoplasmic (Gpd1, Q5DTS5); 1-Acyl-sn-glycerol-3-phosphate acyltransferase epsilon (Agpat5, Q9D1E8); 1-acyl-sn-glycerol-3-phosphate acyltransferase epsilon (Agpat5, Q8CGN6); Phosphatidate cytidylyltransferase 2 (Cds2, Q99L43); Phosphatidate cytidylyltransferase 2 (Cds2, Q6NSU1); CDP-diacylglycerol--glycerol-3-phosphate 3-phosphatidyltransferase, mitochondrial (Pgs1, Q8BHF7); CDP-diacylglycerol--glycerol-3-phosphate 3-phosphatidyltransferase, mitochondrial (Pgs1, Q8R4R7); Phosphatidylglycerophosphatase and protein-tyrosine phosphatase 1 (Ptpmt1, Q66GT5); Phosphatidylglycerophosphatase and protein-tyrosine phosphatase 1 (Ptpmt1, Q9D622); Glycerol-3-phosphate acyltransferase; Cardiolipin synthase

Genes in the diagram
Gpam, Crls1

Metabolites
CDP-DG(18:0/18:1(9Z)); Coenzyme A; Cytidine monophosphate; Cytidine triphosphate; Dihydroxyacetone phosphate; Eicosadienoyl-CoA; Glycerol 3-phosphate; Hydrogen Ion; Linoleoyl-CoA; LysoPA(18:2(9Z,12Z)/0:0); NAD; NADH; PA(18:2(9Z,12Z)/20:2(11Z,14Z)); PG(16:0/16:0); Phosphate; Pyrophosphate; Water